Path2Models BMID000000141902: Ascorbate and aldarate metabolism
Organism: Methanococcus aeolicus (strain Nankai-3 / ATCC BAA-1280)
1 reaction and 3 genes.
The model assigns no subsystems; reactions are grouped by the KEGG pathway of their KEGG reaction, so a group may be only a fragment of its pathway. Arrows are two-way because the pipeline did not curate directions.

- H2O + UDP-D-glucose(2-) + 2 NAD(+) <=> 3 H(+) + 2 NADH(2-) + UDP-alpha-D-glucuronate(3-) in the intracellular. UDP-glucose:NAD+ 6-oxidoreductase (EC 1.1.1.22), encoded by MAEO_RS02065 or MetaCyc_GHVZ_487_MONOMER or MetaCyc_GHVZ_416_MONOMER.

Genes: MAEO_RS02065, MetaCyc_GHVZ_487_MONOMER, MetaCyc_GHVZ_416_MONOMER